rk_C_griseus (natJimenez/eukaryo_methods): Biotin metabolism
Organism: an organism or community that the file does not name
3 reactions and 2 genes.
The model file names no subsystems; reactions are grouped by the subsystem or pathway that their identifiers have in BiGG, VMH, KEGG or MetaCyc, so a group may be only a fragment of its pathway.

1. biotin:CoA ligase (AMP-forming); (MNXR138107), EC 6.2.1.11, 6.3.4.9, 6.3.4.10, 6.3.4.11
   ATP + Biotin <=> Diphosphate + Biotinyl-5'-AMP  (system)
   Genes: EGW12581.1
   Rhea 31118; KEGG R01074
   Note: Included by getKEGGModelForOrganism (using HMMs)

2. malonyl-[acyl-carrier protein]-methyl-ester:malonyl-[acyl-carrier protein] C-acyltransferase (MNXR150749), EC 2.3.1.41, 2.3.1.179
   Malonyl-[acyl-carrier protein] + Malonyl-[acp] methyl ester <=> CO2 + Acyl-carrier protein + 3-Ketoglutaryl-[acp] methyl ester  (system)
   Genes: EGV92261.1
   KEGG R10115
   Note: Included by getKEGGModelForOrganism (using HMMs)

3. glutaryl-[acp]-methyl-ester:malonyl-[acyl-carrier protein] C-acyltransferase (decarboxylating) (MNXR150753), EC 2.3.1.41, 2.3.1.179
   Malonyl-[acyl-carrier protein] + Glutaryl-[acp] methyl ester <=> CO2 + Acyl-carrier protein + 3-Ketopimeloyl-[acp] methyl ester  (system)
   Genes: EGV92261.1
   KEGG R10119
   Note: Included by getKEGGModelForOrganism (using HMMs)